Carbon fixation pathways in prokaryotes - Burkholderia mallei 6
KEGG pathway bmae00720
Organism: Burkholderia mallei 6 (Prokaryotes > Bacteria > Betaproteobacteria > Burkholderia)
Genes are placed on KEGG's reference pathway by orthology. The organism may not use every step.
Class: Metabolism > Energy metabolism

Phosphate acetyltransferase-acetate kinase pathway, acetyl-CoA => acetate (module M00579, complete in this genome):
1. Acetyl-CoA <=> Acetyl phosphate. Acetyl-CoA + Orthophosphate <=> CoA + Acetyl phosphate (R00230, EC 2.3.1.8). Catalysed by phosphate acetyltransferase: DM78_4483.
2. Acetyl phosphate <=> Acetate. ATP + Acetate <=> ADP + Acetyl phosphate (R00315, EC 2.7.2.1). Catalysed by acetate kinase: DM78_4484.

Reductive citrate cycle (Arnon-Buchanan cycle) (module M00173, partly present):
1. Acetyl-CoA => Pyruvate. Reaction R01196 or R10866. No gene is listed for this step.
2. Pyruvate => Phosphoenolpyruvate. ATP + Pyruvate + H2O <=> AMP + Phosphoenolpyruvate + Orthophosphate (R00199, EC 2.7.9.2). Catalysed by pyruvate, water dikinase: ppsA (DM78_1850).
3. Phosphoenolpyruvate => Oxaloacetate. Orthophosphate + Oxaloacetate <=> H2O + Phosphoenolpyruvate + CO2 (R00345, EC 4.1.1.31). Catalysed by phosphoenolpyruvate carboxylase: DM78_2083.
4. Oxaloacetate => (S)-Malate. (S)-Malate + NAD+ <=> Oxaloacetate + NADH + H+ (R00342, EC 1.1.1.37). Catalysed by malate dehydrogenase: mdh (DM78_4918).
5. (S)-Malate <=> Fumarate. (S)-Malate <=> Fumarate + H2O (R01082, EC 4.2.1.2). Catalysed by fumarate hydratase, class I: DM78_4898; fumarate hydratase, class II: fumC (DM78_1094).
6. Fumarate <=> Succinate. Quinone + Succinate <=> Hydroquinone + Fumarate (R02164, EC 1.3.5.1). Catalysed by succinate dehydrogenase flavoprotein subunit: sdhA (DM78_4922); succinate dehydrogenase iron-sulfur subunit: DM78_4381, DM78_4923; succinate dehydrogenase cytochrome b subunit: sdhC (DM78_4920); succinate dehydrogenase membrane anchor subunit: sdhD (DM78_4921).
7. Succinate => Succinyl-CoA. ATP + Succinate + CoA <=> ADP + Orthophosphate + Succinyl-CoA (R00405, EC 6.2.1.5). Catalysed by succinyl-CoA synthetase alpha subunit: sucD (DM78_321); succinyl-CoA synthetase beta subunit: sucC (DM78_322).
8. Succinyl-CoA => 2-Oxoglutarate. Reaction R01197. No gene is listed for this step.
9. 2-Oxoglutarate => Isocitrate. Isocitrate + NADP+ <=> 2-Oxoglutarate + CO2 + NADPH + H+ (R00267, EC 1.1.1.42). Catalysed by isocitrate dehydrogenase: icd (DM78_860).
10. Isocitrate => cis-Aconitate. Isocitrate <=> cis-Aconitate + H2O (R01900, EC 4.2.1.3). Catalysed by aconitate hydratase A / 2-methylisocitrate dehydratase: acnA (DM78_4914).
11. cis-Aconitate => Citrate. Citrate <=> cis-Aconitate + H2O (R01325, EC 4.2.1.3). Catalysed by aconitate hydratase A / 2-methylisocitrate dehydratase: acnA.
12. Citrate => (3S)-Citryl-CoA. Reaction R01322. No gene is listed for this step.
13. (3S)-Citryl-CoA => Oxaloacetate + Acetyl-CoA. Reaction R00354. No gene is listed for this step.

Further reactions:
Acetyl-CoA => Malonyl-CoA. ATP + Acetyl-CoA + HCO3- <=> ADP + Orthophosphate + Malonyl-CoA (R00742, EC 6.4.1.2). Catalysed by acetyl-CoA carboxylase, biotin carboxylase subunit: accC (DM78_4821), accC (DM78_674); acetyl-CoA carboxylase carboxyl transferase subunit alpha: accA (DM78_1957); acetyl-CoA carboxylase carboxyl transferase subunit beta: accD (DM78_4225); acetyl-CoA carboxylase biotin carboxyl carrier protein: DM78_4822, accB (DM78_673).
Acetoacetyl-CoA => Acetyl-CoA. 2 Acetyl-CoA <=> CoA + Acetoacetyl-CoA (R00238, EC 2.3.1.9). Catalysed by acetyl-CoA C-acetyltransferase: DM78_13, DM78_1648, DM78_1653, DM78_2845.
10-Formyltetrahydrofolate => 5,10-Methenyltetrahydrofolate. 5,10-Methenyltetrahydrofolate + H2O <=> 10-Formyltetrahydrofolate + H+ (R01655, EC 3.5.4.9). Catalysed by methylenetetrahydrofolate dehydrogenase (NADP+) / methenyltetrahydrofolate cyclohydrolase: DM78_2023.
5,10-Methenyltetrahydrofolate => 5,10-Methylenetetrahydrofolate. 5,10-Methylenetetrahydrofolate + NADP+ <=> 5,10-Methenyltetrahydrofolate + NADPH (R01220, EC 1.5.1.5). Catalysed by methylenetetrahydrofolate dehydrogenase (NADP+) / methenyltetrahydrofolate cyclohydrolase: DM78_2023.
5,10-Methylenetetrahydrofolate => 5-Methyltetrahydrofolate. 5-Methyltetrahydrofolate + NAD+ <=> 5,10-Methylenetetrahydrofolate + NADH + H+ (R07168, EC 1.5.1.54). Catalysed by methylenetetrahydrofolate reductase (NADH): metF (DM78_842).
Acetate => Acetyl-CoA. ATP + Acetate + CoA <=> AMP + Diphosphate + Acetyl-CoA (R00235, EC 6.2.1.1). Catalysed by acetyl-CoA synthetase: DM78_2206, acs (DM78_4902).

Modules complete in this genome:
Phosphate acetyltransferase-acetate kinase pathway, acetyl-CoA => acetate (M00579)
